One subsystem of AGORA2 Helicobacter pylori Hp M4, a genome-scale metabolic model of Helicobacter pylori Hp M4, version 2.01: 35 reactions and 26 genes.
Reactions are grouped by the subsystem they have in other AGORA2 strains.

reaction | equation | compartment | EC | gene rule | PMID
R07384 | CMP + 2 H+ + Plasmenylethanolamine <=> 1-Alkenyl-2-acylglycerol + CDP-ethanolamine(1-) | cytoplasm | - | DV52_RS03215 or WP_000967159.1 | -
Ethanolamine ammonia-lyase | Ethanolamine => Acetaldehyde + Ammonium | cytoplasm | 4.3.1.7 | DV52_RS06310 or WP_000893805.1 | -
glucosamine-1-phosphate N-acetyltransferase | Acetyl-CoA + D-Glucosamine 1-phosphate => N-Acetyl-D-glucosamine 1-phosphate + CoA + H+ | cytoplasm | 2.3.1.157 | 992120.3.874_5_4.peg | -
glutamine synthetase (uaaAgld) | ATP + Ammonium + Undecaprenyl-diphospho-N-acetylmuramoyl-(N-acetylglucosamine)-L-alanyl-D-glutamyl-L-lysyl-D-alanyl-D-alanine => ADP + H+ + phosphate + Undecaprenyl-diphospho-N-acetylmuramoyl-(N-acetylglucosamine)-L-alanyl-D-glutaminyl-L-lysyl-D-alanyl-D-alanine | cytoplasm | 6.3.1.2 | DV52_RS03300 | -
Hexadecanoyl(palmitoyl)-glycerol-3-phosphate O-acyltransferase | Glycerol 3-phosphate + fa6coa,Iso-C16:0 CoA Isohexadecanoyl-CoA <=> 1-hexadecanoyl-sn-glycerol 3-phosphate + CoA | cytoplasm | - | WP_001879001.1 or (DV52_RS01880 and DV52_RS00370) | -
phosphoglucosamine mutase | D-Glucosamine 1-phosphate <=> D-Glucosamine 6-phosphate | cytoplasm | 5.4.2.10 | 992120.3.1538_3.peg or 992120.3.275_3.peg | -
Stearoyl-glycerol-3-phosphate O-acyltransferase | Glycerol 3-phosphate + Stearoyl-CoA (n-C18:0CoA) => 1-octadecanoyl-sn-glycerol 3-phosphate + CoA | cytoplasm | - | WP_001879001.1 or (DV52_RS00370 and DV52_RS01880) | -
Tetradecanoyl-CoA(myristoyl)-glycerol-3-phosphate O-acyltransferase | Glycerol 3-phosphate + Tetradecanoyl-CoA (n-C14:0CoA) <=> 1-tetradecanoyl-sn-glycerol 3-phosphate + CoA | cytoplasm | - | WP_001879001.1 or (DV52_RS01880 and DV52_RS00370) | -
DTDP-4-Dehydrorhamnose 3, 5-Epimerase | dTDP-4-dehydro-6-deoxy-alpha-D-glucose(2-) => dTDP-4-dehydro-6-deoxy-L-mannose(2-) | cytoplasm | 5.1.3.13 | - | -
myristoyl-lipoteichoic acid synthesis (n=24), linked, N-acetylglucosamine substituted | Myristoyllipoteichoic acid (n=24), linked, unsubstituted + 24 UDP-N-acetyl-alpha-D-glucosamine(2-) <=> 24 H+ + Myristoyllipoteichoic acid (n=24), linked, N-acetyl-D-glucosamine + 24 UDP | cytoplasm | 2.7.8.- | DV52_RS00865 | -
palmitoyl-lipoteichoic acid synthesis (n=24), linked, N-acetylglucosamine substituted | Palmitoyllipoteichoic acid (n=24), linked, unsubstituted + 24 UDP-N-acetyl-alpha-D-glucosamine(2-) <=> 24 H+ + Palmitoyllipoteichoic acid (n=24), linked, N-acetyl-D-glucosamine + 24 UDP | cytoplasm | 2.7.8.- | DV52_RS00865 | -
stearoyl-lipoteichoic acid synthesis (n=24), linked, N-acetylglucosamine substituted | Stearoyllipoteichoic acid (n=24), linked, unsubstituted + 24 UDP-N-acetyl-alpha-D-glucosamine(2-) <=> 24 H+ + Stearoyllipoteichoic acid (n=24), linked, N-acetyl-D-glucosamine + 24 UDP | cytoplasm | 2.7.8.- | DV52_RS00865 | -
anteisopentadecanoyl-lipoteichoic acid synthesis (n=24), linked, N-acetylglucosamine substituted | Anteisopentadecanoyllipoteichoic acid (n=24), linked, unsubstituted + 24 UDP-N-acetyl-alpha-D-glucosamine(2-) <=> Anteisopentadecanoyllipoteichoic acid (n=24), linked, N-acetyl-D-glucosamine + 24 H+ + 24 UDP | cytoplasm | 2.7.8.- | DV52_RS00865 | -
anteisoheptadecanoyl-lipoteichoic acid synthesis (n=24), linked, N-acetylglucosamine substituted | Anteisoheptadecanoyllipoteichoic acid (n=24), linked, unsubstituted + 24 UDP-N-acetyl-alpha-D-glucosamine(2-) <=> Anteisoheptadecanoyllipoteichoic acid (n=24), linked, N-acetyl-D-glucosamine + 24 H+ + 24 UDP | cytoplasm | 2.7.8.- | DV52_RS00865 | -
isotetradecanoyl-lipoteichoic acid synthesis (n=24), linked, N-acetylglucosamine substituted | Isotetradecanoyllipoteichoic acid (n=24), linked, unsubstituted + 24 UDP-N-acetyl-alpha-D-glucosamine(2-) <=> 24 H+ + Isotetradecanoyllipoteichoic acid (n=24), linked, N-acetyl-D-glucosamine + 24 UDP | cytoplasm | 2.7.8.- | DV52_RS00865 | -
isopentadecanoyl-lipoteichoic acid synthesis (n=24), linked, N-acetylglucosamine substituted | Isopentadecanoyllipoteichoic acid (n=24), linked, unsubstituted + 24 UDP-N-acetyl-alpha-D-glucosamine(2-) <=> 24 H+ + Isopentadecanoyllipoteichoic acid (n=24), linked, N-acetyl-D-glucosamine + 24 UDP | cytoplasm | 2.7.8.- | DV52_RS00865 | -
isohexadecanoyl-lipoteichoic acid synthesis (n=24), linked, N-acetylglucosamine substituted | Isohexadecanoyllipoteichoic acid (n=24), linked, unsubstituted + 24 UDP-N-acetyl-alpha-D-glucosamine(2-) <=> 24 H+ + Isohexadecanoyllipoteichoic acid (n=24), linked, N-acetyl-D-glucosamine + 24 UDP | cytoplasm | 2.7.8.- | DV52_RS00865 | -
isoheptadecanoyl-lipoteichoic acid synthesis (n=24), linked, N-acetylglucosamine substituted | Isoheptadecanoyllipoteichoic acid (n=24), linked, unsubstituted + 24 UDP-N-acetyl-alpha-D-glucosamine(2-) <=> 24 H+ + Isoheptadecanoyllipoteichoic acid (n=24), linked, N-acetyl-D-glucosamine + 24 UDP | cytoplasm | 2.7.8.- | DV52_RS00865 | -
UDP-N-acetylenolpyruvoylglucosamine reductase | H+ + NADPH + UDP-N-acetyl-3-O-(1-carboxyvinyl)-D-glucosamine => NADP+ + UDP-N-acetylmuramate | cytoplasm | 1.1.1.158 | WP_000890989.1 or DV52_RS06555 | -
UDP-N-acetylmuramoyl-L-alanine synthetase | L-alanine + ATP + UDP-N-acetylmuramate => ADP + H+ + phosphate + UDP-N-acetylmuramoyl-L-alanine | cytoplasm | 6.3.2.8 | DV52_RS03860 or WP_000897499.1 | -
UDP-N-acetylmuramoyl-L-alanyl-D-glutamate synthetase | ATP + D-Glutamate + UDP-N-acetylmuramoyl-L-alanine => ADP + H+ + phosphate + UDP-N-acetylmuramoyl-L-alanyl-D-glutamate | cytoplasm | 6.3.2.9 | DV52_RS03220 or WP_000703499.1 | -
UDP-N-acetylmuramoyl-L-alanyl-D-glutamate:L-lysine ligase | ATP + L-lysine + UDP-N-acetylmuramoyl-L-alanyl-D-glutamate <=> ADP + H+ + phosphate + UDP-N-acetylmuramoyl-L-alanyl-alpha-D-glutamyl-L-lysine | cytoplasm | - | DV52_RS05000 or WP_000816529.1 | -
UDP-N-acetylmuramoyl-L-alanyl-D-glutamyl-meso-2,6-diaminopimelate synthetase | meso-2,6-Diaminoheptanedioate + ATP + UDP-N-acetylmuramoyl-L-alanyl-D-glutamate => ADP + H+ + phosphate + UDP-N-acetylmuramoyl-L-alanyl-D-gamma-glutamyl-meso-2,6-diaminopimelate | cytoplasm | 6.3.2.13 | DV52_RS00290 | -
UDP-N-acetylmuramoyl-L-alanyl-D-glutamyl-meso-2,6-diaminopimeloyl-D-alanyl-D-alanine synthetase | D-Alanyl-D-alanine + ATP + UDP-N-acetylmuramoyl-L-alanyl-D-gamma-glutamyl-meso-2,6-diaminopimelate => ADP + H+ + phosphate + UDP-N-acetylmuramoyl-L-alanyl-D-glutamyl-meso-2,6-diaminopimeloyl-D-alanyl-D-alanine | cytoplasm | 6.3.2.15 | - | -
phospho-N-acetylmuramoyl-pentapeptide-transferase (meso-2,6-diaminopimelate) | Undecaprenyl phosphate + UDP-N-acetylmuramoyl-L-alanyl-D-glutamyl-meso-2,6-diaminopimeloyl-D-alanyl-D-alanine => Undecaprenyl-diphospho-N-acetylmuramoyl-L-alanyl-D-glutamyl-meso-2,6-diaminopimeloyl-D-alanyl-D-alanine + UMP | cytoplasm | 2.7.8.13 | WP_000967159.1 or DV52_RS03215 | -
UDP-N-acetylglucosamine-N-acetylmuramyl-(pentapeptide)pyrophosphoryl-undecaprenol N-acetylglucosamine transferase | UDP-N-acetyl-alpha-D-glucosamine(2-) + Undecaprenyl-diphospho-N-acetylmuramoyl-L-alanyl-D-glutamyl-meso-2,6-diaminopimeloyl-D-alanyl-D-alanine => H+ + Undecaprenyl-diphospho-N-acetylmuramoyl-(N-acetylglucosamine)-L-ala-D-glu-meso-2,6-diaminopimeloyl-D-ala-D-ala + UDP | cytoplasm | 2.4.1.227 | WP_000666658.1 or DV52_RS06730 | -
glutamine synthetase (uaagmda) | ATP + Ammonium + Undecaprenyl-diphospho-N-acetylmuramoyl-(N-acetylglucosamine)-L-ala-D-glu-meso-2,6-diaminopimeloyl-D-ala-D-ala => ADP + H+ + phosphate + Undecaprenyl-diphospho-N-acetylmuramoyl-(N-acetylglucosamine)-L-alanyl-D-glutaminyl-meso-2,6-diaminopimeloyl-D-alanyl-D-alanine | cytoplasm | 6.3.1.2 | DV52_RS03300 | -
Peptidoglycan subunit synthesis | Peptidoglycan polymer (n-1 subunits) + H+ + Undecaprenyl-diphospho-N-acetylmuramoyl-(N-acetylglucosamine)-L-ala-D-glu-meso-2,6-diaminopimeloyl-D-ala-D-ala => Peptidoglycan polymer (n subunits) + CO2 + Undecaprenyl diphosphate | cytoplasm | - | DV52_RS03730 | -
undecaprenyl-diphosphatase | H2O + Undecaprenyl diphosphate => H+ + phosphate + Undecaprenyl phosphate | cytoplasm | 3.6.1.27 | - | -
UDP-N-acetylglucosamine:undecaprenylphosphate N-acetylglucosamine -1-phosphate transferase | UDP-N-acetyl-alpha-D-glucosamine(2-) + Undecaprenyl phosphate => UMP + Undecaprenyl diphospho N-acetyl-glucosamine | cytoplasm | 2.7.8.33 | DV52_RS00865 | -
phospho-N-acetylmuramoyl-pentapeptide-transferase (gamma-glutamate) | UDP-N-acetylmuramoyl-L-alanyl-gamma-D-glutamyl-L-lysyl-D-alanyl-D-alanine + Undecaprenyl phosphate => Undecaprenyl-diphospho-N-acetylmuramoyl-L-alanyl-gamma-D-glutamyl-L-lysyl-D-alanyl-D-alanine + UMP | cytoplasm | 2.7.8.13 | WP_000967159.1 or DV52_RS03215 | -
UDP-N-acetylglucosamine-N-acetylmuramyl-(pentapeptide)pyrophosphoryl-undecaprenol N-acetylglucosamine transferase | Undecaprenyl-diphospho-N-acetylmuramoyl-L-alanyl-gamma-D-glutamyl-L-lysyl-D-alanyl-D-alanine + UDP-N-acetyl-alpha-D-glucosamine(2-) => H+ + Undecaprenyl-diphospho-N-acetylmuramoyl-(N-acetylglucosamine)-L-alanyl-gamma-D-glutamyl-L-lysyl-D-alanyl-D-alanine + UDP | cytoplasm | 2.4.1.227 | WP_000666658.1 or DV52_RS06730 | -
glutamine synthetase (uaaGgla) | ATP + Ammonium + Undecaprenyl-diphospho-N-acetylmuramoyl-(N-acetylglucosamine)-L-alanyl-gamma-D-glutamyl-L-lysyl-D-alanyl-D-alanine => ADP + H+ + phosphate + Undecaprenyl-diphospho-N-acetylmuramoyl-(N-acetylglucosamine)-L-alanyl-D-isoglutaminyl-L-lysyl-D-alanyl-D-alanine | cytoplasm | 6.3.1.2 | DV52_RS03300 | -
Undecaprenyl diphosphate synthase | Farnesyl diphosphate + 8 Isopentenyl diphosphate => 8 Diphosphate + Undecaprenyl diphosphate | cytoplasm | 2.5.1.31 | DV52_RS07070 | -
URFGTT | 2-Octaprenyl-6-methoxy-1,4-benzoquinone + S-Adenosyl-L-methionine => 2-Octaprenyl-3-methyl-6-methoxy-1,4-benzoquinone + S-Adenosyl-L-homocysteine + H+ | cytoplasm | 2.1.1.- | 992120.3.50_13.peg | -

Genes: DV52_RS00865, DV52_RS05000, WP_000816529.1, DV52_RS03215, WP_000967159.1, DV52_RS06310, WP_000893805.1, 992120.3.874_5_4.peg, DV52_RS03300, WP_001879001.1, DV52_RS01880, DV52_RS00370, DV52_RS03730, 992120.3.1538_3.peg, 992120.3.275_3.peg, DV52_RS00290, WP_000666658.1, DV52_RS06730, DV52_RS03220, WP_000703499.1, DV52_RS03860, WP_000897499.1, WP_000890989.1, DV52_RS06555, DV52_RS07070, 992120.3.50_13.peg

Subsystem: Cell wall biosynthesis